Path2Models BMID000000141816: alpha-Linolenic acid metabolism
Organism: Streptococcus suis (strain P1/7)
3 reactions and 1 gene.
The model assigns no subsystems; reactions are grouped by the KEGG pathway of their KEGG reaction, so a group may be only a fragment of its pathway. Arrows are two-way because the pipeline did not curate directions.

1. R07897, EC 4.2.1.17, 4.2.1.74
   H2O + OPC4-trans-2-enoyl-CoA <-> OPC4-3-hydroxyacyl-CoA  (intracellular)
   Genes: MetaCyc_GJDS_1659_MONOMER

2. R07889, EC 4.2.1.17, 4.2.1.74
   H2O + OPC8-trans-2-enoyl-CoA <-> OPC8-3-hydroxyacyl-CoA  (intracellular)
   Genes: MetaCyc_GJDS_1659_MONOMER

3. R07893, EC 4.2.1.17, 4.2.1.74
   H2O + OPC6-trans-2-enoyl-CoA <-> OPC6-3-hydroxyacyl-CoA  (intracellular)
   Genes: MetaCyc_GJDS_1659_MONOMER